Path2Models BMID000000140752: Propanoate metabolism
Organism: Streptococcus infantarius (strain CJ18)
5 reactions and 9 genes.
The model assigns no subsystems; reactions are grouped by the KEGG pathway of their KEGG reaction, so a group may be only a fragment of its pathway. Arrows are two-way because the pipeline did not curate directions.

1. Acetyl-CoA:carbon-dioxide ligase (ADP-forming) (MNXR358_i), EC 6.4.1.2
   H(+) + malonyl-CoA(5-) + ADP + phosphate <-> acetyl-CoA(4-) + ATP + bicarbonate  (intracellular)
   Genes: Sinf_0321 or Sinf_0323 or Sinf_0324 or Sinf_0325

2. ATP:propanoate phosphotransferase (MNXR4375_i), EC 2.7.2.1, 2.7.2.15
   ATP + propionate <-> propanoyl phosphate + ADP  (intracellular)
   Genes: Sinf_0105

3. propanoyl-CoA:phosphate propanoyltransferase (MNXR4501_i), EC 2.3.1.8, 2.3.1.n10
   CoA + propanoyl phosphate <-> propionyl-CoA(4-) + phosphate  (intracellular)
   Genes: Sinf_0827

4. propanoyl-CoA:formate C-propanoyltransferase (MNXR3938_i), EC 2.3.1.54
   formate + propionyl-CoA(4-) <-> CoA + 2-oxobutanoate  (intracellular)
   Genes: Sinf_1664

5. 2-Hydroxybutyrate:NAD+ oxidoreductase (MNXR96_i), EC 1.1.1.27
   H(+) + NADH(2-) + 2-oxobutanoate <-> 2-hydroxybutyrate + NAD(+)  (intracellular)
   Genes: Sinf_0970 or Sinf_1167